Methionine Metabolism in Homo sapiens
Subsystem of enterocyte_VMH_v3 (Anna-cell/mimeco), a genome-scale metabolic model of Homo sapiens. It holds 3 reactions and 5 genes.
The model file names no subsystems; reactions are grouped by the subsystem or pathway that their identifiers have in BiGG, VMH, KEGG or MetaCyc, so a group may be only a fragment of its pathway.

- L-homocysteine + L-serine → H2O + L-cystathionine in the cytosol. cystathionine beta-synthase (EC 4.2.1.22), encoded by CBS.
- H2O + L-cystathionine → Ammonium + L-cysteine + 2-Oxobutanoate in the cytosol. cystathionine g-lyase (EC 4.4.1.1), encoded by CTH or CTH.
- H2O + ATP(4-) + L-methionine → phosphate + S-Adenosyl-L-methionine + Diphosphate in the cytosol. methionine adenosyltransferase (EC 2.5.1.6), encoded by MAT1A or (MAT2B and MAT2A) or (MAT2B and MAT2A).